Transport, periplasmatic in Escherichia coli TW14301 (part 1 of 5)
Subsystem of AGORA2 Escherichia coli TW14301, a genome-scale metabolic model of Escherichia coli TW14301, version 2.01. It holds 1132 reactions.

1. 1,5-Diaminopentane diffusion extracellular to periplasm
   1,5-Diaminopentane [extracellular space] <=> 1,5-Diaminopentane [periplasm]

2. Lysine/Cadaverine antiporter, periplasmatic
   1,5-Diaminopentane [cytosol] + H+ [periplasm] + L-lysine [periplasm] <=> 1,5-Diaminopentane [periplasm] + H+ [cytosol] + L-lysine [cytosol]

3. L-lysine reversible transport via proton symport, periplasmatic
   H+ [periplasm] + L-lysine [periplasm] <=> H+ [cytosol] + L-lysine [cytosol]

4. L-lysine transport out via proton antiport (cytoplasm to extracellular), periplasmatic
   H+ [periplasm] + L-lysine [cytosol] => H+ [cytosol] + L-lysine [periplasm]

5. L-lysine diffusion extracellular to periplasm
   L-lysine [extracellular space] <=> L-lysine [periplasm]

6. 1,5-Diaminopentane (cadaverine) export, periplasmatic
   1,5-Diaminopentane [cytosol] => 1,5-Diaminopentane [periplasm]

7. 1-hydroxy S-ibuprofen-glucuronide diffusion extracellular to periplasm
   1-hydroxy S-ibuprofen-glucuronide [extracellular space] <=> 1-hydroxy S-ibuprofen-glucuronide [periplasm]

8. Glucuronate transport in via proton symport (in),1-hydroxy S-ibuprofen-glucuronide, periplasmatic
   1-hydroxy S-ibuprofen-glucuronide [periplasm] + H+ [periplasm] => 1-hydroxy S-ibuprofen-glucuronide [cytosol] + H+ [cytosol]

9. beta-glucuronidase reaction product export,1-hydroxy S-ibuprofen, periplasmatic
   1-hydroxy S-ibuprofen [cytosol] => 1-hydroxy S-ibuprofen [periplasm]

10. 1-hydroxy S-ibuprofen diffusion extracellular to periplasm
   1-hydroxy S-ibuprofen [extracellular space] <=> 1-hydroxy S-ibuprofen [periplasm]

11. 1-OH-midazolam-glucuronide diffusion extracellular to periplasm
   1-OH-midazolam-glucuronide [extracellular space] <=> 1-OH-midazolam-glucuronide [periplasm]

12. Glucuronate transport in via proton symport 1-OH-midazolam-glucuronide, periplasmatic
   1-OH-midazolam-glucuronide [periplasm] + H+ [periplasm] => 1-OH-midazolam-glucuronide [cytosol] + H+ [cytosol]

13. beta-glucuronidase reaction product export 1-OH-midazolam, periplasmatic
   1-OH-midazolam [cytosol] => 1-OH-midazolam [periplasm]

14. 1-OH-midazolam diffusion extracellular to periplasm
   1-OH-midazolam [extracellular space] <=> 1-OH-midazolam [periplasm]

15. 2-Dehydro-3-deoxy-D-gluconate diffusion extracellular to periplasm
   2-Dehydro-3-deoxy-D-gluconate [extracellular space] <=> 2-Dehydro-3-deoxy-D-gluconate [periplasm]

16. 2-dehydro-3-deoxy-D-gluconate transport via proton symport, reversible, periplasmatic
   2-Dehydro-3-deoxy-D-gluconate [periplasm] + H+ [periplasm] <=> 2-Dehydro-3-deoxy-D-gluconate [cytosol] + H+ [cytosol]

17. 2-Demethylmenaquinone 8 diffusion extracellular to periplasm
   2-Demethylmenaquinone 8 [extracellular space] <=> 2-Demethylmenaquinone 8 [periplasm]

18. 2-Demethylmenaquinone 8 uptake via ABC transporter, periplasmatic
   2-Demethylmenaquinone 8 [periplasm] + ATP [cytosol] + H2O [cytosol] => 2-Demethylmenaquinone 8 [cytosol] + ADP [cytosol] + H+ [cytosol] + phosphate [cytosol]

19. 2-hydroxy-atorvastatin-acyl-glucuronide diffusion extracellular to periplasm
   2-hydroxy-atorvastatin-acyl-glucuronide [extracellular space] <=> 2-hydroxy-atorvastatin-acyl-glucuronide [periplasm]

20. Glucuronate transport in via proton symport 2-hydroxy-atorvastatin-acyl-glucuronide, periplasmatic
   2-hydroxy-atorvastatin-acyl-glucuronide [periplasm] + H+ [periplasm] => 2-hydroxy-atorvastatin-acyl-glucuronide [cytosol] + H+ [cytosol]

21. beta-glucuronidase reaction product export 2-hydroxy-atorvastatin-acid / ortho-hydroxy-atorvastatin acid, periplasmatic
   2-hydroxy-atorvastatin-acid / ortho-hydroxy-atorvastatin acid [cytosol] => 2-hydroxy-atorvastatin-acid / ortho-hydroxy-atorvastatin acid [periplasm]

22. 2-hydroxy-atorvastatin-acid / ortho-hydroxy-atorvastatin acid diffusion extracellular to periplasm
   2-hydroxy-atorvastatin-acid / ortho-hydroxy-atorvastatin acid [extracellular space] <=> 2-hydroxy-atorvastatin-acid / ortho-hydroxy-atorvastatin acid [periplasm]

23. 2-hydroxy-atorvastatin-lactone-glucuronide diffusion extracellular to periplasm
   2-hydroxy-atorvastatin-lactone-glucuronide [extracellular space] <=> 2-hydroxy-atorvastatin-lactone-glucuronide [periplasm]

24. Glucuronate transport in via proton symport 2-hydroxy-atorvastatin-lactone-glucuronide, periplasmatic
   2-hydroxy-atorvastatin-lactone-glucuronide [periplasm] + H+ [periplasm] => 2-hydroxy-atorvastatin-lactone-glucuronide [cytosol] + H+ [cytosol]

25. beta-glucuronidase reaction product export 2-hydroxy-atorvastatin-lactone / ortho-hydroxy-atorvastatin lactone, periplasmatic
   2-hydroxy-atorvastatin-lactone / ortho-hydroxy-atorvastatin lactone [cytosol] => 2-hydroxy-atorvastatin-lactone / ortho-hydroxy-atorvastatin lactone [periplasm]

26. 2-hydroxy-atorvastatin-lactone / ortho-hydroxy-atorvastatin lactone diffusion extracellular to periplasm
   2-hydroxy-atorvastatin-lactone / ortho-hydroxy-atorvastatin lactone [extracellular space] <=> 2-hydroxy-atorvastatin-lactone / ortho-hydroxy-atorvastatin lactone [periplasm]

27. 2-hydroxy S-ibuprofen-glucuronide diffusion extracellular to periplasm
   2-hydroxy S-ibuprofen-glucuronide [extracellular space] <=> 2-hydroxy S-ibuprofen-glucuronide [periplasm]

28. Glucuronate transport in via proton symport (in),2-hydroxy S-ibuprofen-glucuronide, periplasmatic
   2-hydroxy S-ibuprofen-glucuronide [periplasm] + H+ [periplasm] => 2-hydroxy S-ibuprofen-glucuronide [cytosol] + H+ [cytosol]

29. beta-glucuronidase reaction product export,2-hydroxy-S-ibuprofen, periplasmatic
   2-hydroxy-S-ibuprofen [cytosol] => 2-hydroxy-S-ibuprofen [periplasm]

30. 2-hydroxy-S-ibuprofen diffusion extracellular to periplasm
   2-hydroxy-S-ibuprofen [extracellular space] <=> 2-hydroxy-S-ibuprofen [periplasm]

31. 2-Oxobutanoate diffusion extracellular to periplasm
   2-Oxobutanoate [extracellular space] <=> 2-Oxobutanoate [periplasm]

32. 2-Oxobutanoate transport via proton symport, reversible, periplasmatic
   2-Oxobutanoate [periplasm] + H+ [periplasm] <=> 2-Oxobutanoate [cytosol] + H+ [cytosol]

33. 2-Hydroxy Carbamazepine Glucuronide diffusion extracellular to periplasm
   2-Hydroxy Carbamazepine Glucuronide [extracellular space] <=> 2-Hydroxy Carbamazepine Glucuronide [periplasm]

34. Glucuronate transport in via proton symport 2-Hydroxy Carbamazepine Glucuronide, periplasmatic
   2-Hydroxy Carbamazepine Glucuronide [periplasm] + H+ [periplasm] => 2-Hydroxy Carbamazepine Glucuronide [cytosol] + H+ [cytosol]

35. beta-glucuronidase reaction product export 2-Hydroxycarbamazepine, periplasmatic
   2-Hydroxycarbamazepine [cytosol] => 2-Hydroxycarbamazepine [periplasm]

36. 2-Hydroxycarbamazepine diffusion extracellular to periplasm
   2-Hydroxycarbamazepine [extracellular space] <=> 2-Hydroxycarbamazepine [periplasm]

37. 2-Hydroxymetronidazole Glucuronide diffusion extracellular to periplasm
   2-Hydroxymetronidazole Glucuronide [extracellular space] <=> 2-Hydroxymetronidazole Glucuronide [periplasm]

38. Glucuronate transport in via proton symport 2-Hydroxymetronidazole Glucuronide, periplasmatic
   2-Hydroxymetronidazole Glucuronide [periplasm] + H+ [periplasm] => 2-Hydroxymetronidazole Glucuronide [cytosol] + H+ [cytosol]

39. beta-glucuronidase reaction product export 2-Hydroxymetronidazole, periplasmatic
   2-Hydroxymetronidazole [cytosol] => 2-Hydroxymetronidazole [periplasm]

40. 2-Hydroxymetronidazole diffusion extracellular to periplasm
   2-Hydroxymetronidazole [extracellular space] <=> 2-Hydroxymetronidazole [periplasm]

41. L-dopa diffusion extracellular to periplasm
   L-dopa [extracellular space] <=> L-dopa [periplasm]

42. L-Dopa/Dopamine antiport, periplasmatic
   L-dopa [periplasm] + Dopamine [cytosol] <=> L-dopa [cytosol] + Dopamine [periplasm]

43. Dopamine diffusion extracellular to periplasm
   Dopamine [extracellular space] <=> Dopamine [periplasm]

44. 3-hydroxy S-ibuprofen-glucuronide diffusion extracellular to periplasm
   3-hydroxy S-ibuprofen-glucuronide [extracellular space] <=> 3-hydroxy S-ibuprofen-glucuronide [periplasm]

45. Glucuronate transport in via proton symport (in),3-hydroxy S-ibuprofen-glucuronide, periplasmatic
   3-hydroxy S-ibuprofen-glucuronide [periplasm] + H+ [periplasm] => 3-hydroxy S-ibuprofen-glucuronide [cytosol] + H+ [cytosol]

46. beta-glucuronidase reaction product export,3-hydroxy S-ibuprofen, periplasmatic
   3-hydroxy S-ibuprofen [cytosol] => 3-hydroxy S-ibuprofen [periplasm]

47. 3-hydroxy S-ibuprofen diffusion extracellular to periplasm
   3-hydroxy S-ibuprofen [extracellular space] <=> 3-hydroxy S-ibuprofen [periplasm]

48. beta-glucuronidase reaction product export 3-methoxy-acetaminophen, periplasmatic
   3-methoxy-acetaminophen [cytosol] => 3-methoxy-acetaminophen [periplasm]

49. 3-methoxy-acetaminophen diffusion extracellular to periplasm
   3-methoxy-acetaminophen [extracellular space] <=> 3-methoxy-acetaminophen [periplasm]

50. 3-Hydroxy Carbamazepine Glucuronide diffusion extracellular to periplasm
   3-Hydroxy Carbamazepine Glucuronide [extracellular space] <=> 3-Hydroxy Carbamazepine Glucuronide [periplasm]

51. Glucuronate transport in via proton symport 3-Hydroxy Carbamazepine Glucuronide, periplasmatic
   3-Hydroxy Carbamazepine Glucuronide [periplasm] + H+ [periplasm] => 3-Hydroxy Carbamazepine Glucuronide [cytosol] + H+ [cytosol]

52. beta-glucuronidase reaction product export 3-Hydroxycarbamazepine, periplasmatic
   3-Hydroxycarbamazepine [cytosol] => 3-Hydroxycarbamazepine [periplasm]

53. 3-Hydroxycarbamazepine diffusion extracellular to periplasm
   3-Hydroxycarbamazepine [extracellular space] <=> 3-Hydroxycarbamazepine [periplasm]

54. 3-Hydroxydesloratadine Glucuronide diffusion extracellular to periplasm
   3-Hydroxydesloratadine Glucuronide [extracellular space] <=> 3-Hydroxydesloratadine Glucuronide [periplasm]

55. Glucuronate transport in via proton symport 3-Hydroxydesloratadine Glucuronide, periplasmatic
   3-Hydroxydesloratadine Glucuronide [periplasm] + H+ [periplasm] => 3-Hydroxydesloratadine Glucuronide [cytosol] + H+ [cytosol]

56. beta-glucuronidase reaction product export 3-Hydroxydesloratadine, periplasmatic
   3-Hydroxydesloratadine [cytosol] => 3-Hydroxydesloratadine [periplasm]

57. 3-Hydroxydesloratadine diffusion extracellular to periplasm
   3-Hydroxydesloratadine [extracellular space] <=> 3-Hydroxydesloratadine [periplasm]

58. 3-Hydroxy N-Desethylamiodarone Glucuronide (3-Hydroxy_MDEA_Glc) (M15) diffusion extracellular to periplasm
   3-Hydroxy N-Desethylamiodarone Glucuronide (3-Hydroxy_MDEA_Glc) (M15) [extracellular space] <=> 3-Hydroxy N-Desethylamiodarone Glucuronide (3-Hydroxy_MDEA_Glc) (M15) [periplasm]

59. Glucuronate transport in via proton symport 3-Hydroxy N-Desethylamiodarone Glucuronide (3-Hydroxy_MDEA_Glc) (M15), periplasmatic
   3-Hydroxy N-Desethylamiodarone Glucuronide (3-Hydroxy_MDEA_Glc) (M15) [periplasm] + H+ [periplasm] => 3-Hydroxy N-Desethylamiodarone Glucuronide (3-Hydroxy_MDEA_Glc) (M15) [cytosol] + H+ [cytosol]

60. beta-glucuronidase reaction product export 3-Hydroxy N-Desethylamiodarone (3-Hydroxy_MDEA) (M8), periplasmatic
   3-Hydroxy N-Desethylamiodarone (3-Hydroxy_MDEA) (M8) [cytosol] => 3-Hydroxy N-Desethylamiodarone (3-Hydroxy_MDEA) (M8) [periplasm]

61. 3-Hydroxy N-Desethylamiodarone (3-Hydroxy_MDEA) (M8) diffusion extracellular to periplasm
   3-Hydroxy N-Desethylamiodarone (3-Hydroxy_MDEA) (M8) [extracellular space] <=> 3-Hydroxy N-Desethylamiodarone (3-Hydroxy_MDEA) (M8) [periplasm]

62. 3-Hydroxymorphinan O-Glucuronide diffusion extracellular to periplasm
   3-Hydroxymorphinan O-Glucuronide [extracellular space] <=> 3-Hydroxymorphinan O-Glucuronide [periplasm]

63. Glucuronate transport in via proton symport 3-Hydroxymorphinan O-Glucuronide, periplasmatic
   3-Hydroxymorphinan O-Glucuronide [periplasm] + H+ [periplasm] => 3-Hydroxymorphinan O-Glucuronide [cytosol] + H+ [cytosol]

64. beta-glucuronidase reaction product export 3-Hydroxymorphinan, periplasmatic
   3-Hydroxymorphinan [cytosol] => 3-Hydroxymorphinan [periplasm]

65. 3-Hydroxymorphinan diffusion extracellular to periplasm
   3-Hydroxymorphinan [extracellular space] <=> 3-Hydroxymorphinan [periplasm]

66. 4-Aminobutanoate diffusion extracellular to periplasm
   4-Aminobutanoate [extracellular space] <=> 4-Aminobutanoate [periplasm]

67. 4-aminobutyrate reversible transport in via proton symport, irreversible, periplasmatic
   4-Aminobutanoate [periplasm] + H+ [periplasm] => 4-Aminobutanoate [cytosol] + H+ [cytosol]

68. 4-aminobutyrate/glutamate antiport, periplasmatic
   4-Aminobutanoate [cytosol] + L-glutamate [periplasm] <=> 4-Aminobutanoate [periplasm] + L-glutamate [cytosol]

69. 4-Aminobenzoate diffusion extracellular to periplasm
   4-Aminobenzoate [extracellular space] <=> 4-Aminobenzoate [periplasm]

70. 4-aminobenzoic acid transport via proton symport, periplasmatic
   4-Aminobenzoate [periplasm] + H+ [periplasm] => 4-Aminobenzoate [cytosol] + H+ [cytosol]

71. 4-Dehydroxytempol 1-O-Glucuronide diffusion extracellular to periplasm
   4-Dehydroxytempol 1-O-Glucuronide [extracellular space] <=> 4-Dehydroxytempol 1-O-Glucuronide [periplasm]

72. Glucuronate transport in via proton symport 4-Dehydroxytempol 1-O-Glucuronide, periplasmatic
   4-Dehydroxytempol 1-O-Glucuronide [periplasm] + H+ [periplasm] => 4-Dehydroxytempol 1-O-Glucuronide [cytosol] + H+ [cytosol]

73. beta-glucuronidase reaction product export 4-Dehydroxytempol, periplasmatic
   4-Dehydroxytempol [cytosol] => 4-Dehydroxytempol [periplasm]

74. 4-Dehydroxytempol diffusion extracellular to periplasm
   4-Dehydroxytempol [extracellular space] <=> 4-Dehydroxytempol [periplasm]

75. 4-OH-midazolam-glucuronide diffusion extracellular to periplasm
   4-OH-midazolam-glucuronide [extracellular space] <=> 4-OH-midazolam-glucuronide [periplasm]

76. Glucuronate transport in via proton symport 4-OH-midazolam-glucuronide, periplasmatic
   4-OH-midazolam-glucuronide [periplasm] + H+ [periplasm] => 4-OH-midazolam-glucuronide [cytosol] + H+ [cytosol]

77. beta-glucuronidase reaction product export 4-OH-midazolam, periplasmatic
   4-OH-midazolam [cytosol] => 4-OH-midazolam [periplasm]

78. 4-OH-midazolam diffusion extracellular to periplasm
   4-OH-midazolam [extracellular space] <=> 4-OH-midazolam [periplasm]

79. 4-Hydroxydiclofenac Glucuronide diffusion extracellular to periplasm
   4-Hydroxydiclofenac Glucuronide [extracellular space] <=> 4-Hydroxydiclofenac Glucuronide [periplasm]

80. Glucuronate transport in via proton symport 4-Hydroxydiclofenac Glucuronide, periplasmatic
   4-Hydroxydiclofenac Glucuronide [periplasm] + H+ [periplasm] => 4-Hydroxydiclofenac Glucuronide [cytosol] + H+ [cytosol]

81. beta-glucuronidase reaction product export 4-Hydroxydiclofenac, periplasmatic
   4-Hydroxydiclofenac [cytosol] => 4-Hydroxydiclofenac [periplasm]

82. 4-Hydroxydiclofenac diffusion extracellular to periplasm
   4-Hydroxydiclofenac [extracellular space] <=> 4-Hydroxydiclofenac [periplasm]

83. 4-Hydroxybenzyl Ketoprofen Glucuronide diffusion extracellular to periplasm
   4-Hydroxybenzyl Ketoprofen Glucuronide [extracellular space] <=> 4-Hydroxybenzyl Ketoprofen Glucuronide [periplasm]

84. Glucuronate transport in via proton symport 4-Hydroxybenzyl Ketoprofen Glucuronide, periplasmatic
   4-Hydroxybenzyl Ketoprofen Glucuronide [periplasm] + H+ [periplasm] => 4-Hydroxybenzyl Ketoprofen Glucuronide [cytosol] + H+ [cytosol]

85. beta-glucuronidase reaction product export 4-Hydroxybenzyl Ketoprofen, periplasmatic
   4-Hydroxybenzyl Ketoprofen [cytosol] => 4-Hydroxybenzyl Ketoprofen [periplasm]

86. 4-Hydroxybenzyl Ketoprofen diffusion extracellular to periplasm
   4-Hydroxybenzyl Ketoprofen [extracellular space] <=> 4-Hydroxybenzyl Ketoprofen [periplasm]

87. 4-Hydroxy Levamisole Glucuronide diffusion extracellular to periplasm
   4-Hydroxy Levamisole Glucuronide [extracellular space] <=> 4-Hydroxy Levamisole Glucuronide [periplasm]

88. Glucuronate transport in via proton symport 4-Hydroxy Levamisole Glucuronide, periplasmatic
   4-Hydroxy Levamisole Glucuronide [periplasm] + H+ [periplasm] => 4-Hydroxy Levamisole Glucuronide [cytosol] + H+ [cytosol]

89. beta-glucuronidase reaction product export 4-Hydroxy Levamisole (M1), periplasmatic
   4-Hydroxy Levamisole (M1) [cytosol] => 4-Hydroxy Levamisole (M1) [periplasm]

90. 4-Hydroxy Levamisole (M1) diffusion extracellular to periplasm
   4-Hydroxy Levamisole (M1) [extracellular space] <=> 4-Hydroxy Levamisole (M1) [periplasm]

91. 4-Hydroxymethamphetamine Glucuronide diffusion extracellular to periplasm
   4-Hydroxymethamphetamine Glucuronide [extracellular space] <=> 4-Hydroxymethamphetamine Glucuronide [periplasm]

92. Glucuronate transport in via proton symport 4-Hydroxymethamphetamine Glucuronide, periplasmatic
   4-Hydroxymethamphetamine Glucuronide [periplasm] + H+ [periplasm] => 4-Hydroxymethamphetamine Glucuronide [cytosol] + H+ [cytosol]

93. beta-glucuronidase reaction product export 4-Hydroxymethamphetamine, periplasmatic
   4-Hydroxymethamphetamine [cytosol] => 4-Hydroxymethamphetamine [periplasm]

94. 4-Hydroxymethamphetamine diffusion extracellular to periplasm
   4-Hydroxymethamphetamine [extracellular space] <=> 4-Hydroxymethamphetamine [periplasm]

95. 4-Hydroxypropranolol Glucuronide diffusion extracellular to periplasm
   4-Hydroxypropranolol Glucuronide [extracellular space] <=> 4-Hydroxypropranolol Glucuronide [periplasm]

96. Glucuronate transport in via proton symport 4-Hydroxypropranolol Glucuronide, periplasmatic
   4-Hydroxypropranolol Glucuronide [periplasm] + H+ [periplasm] => 4-Hydroxypropranolol Glucuronide [cytosol] + H+ [cytosol]

97. beta-glucuronidase reaction product export 4-Hydroxypropanolol, periplasmatic
   4-Hydroxypropanolol [cytosol] => 4-Hydroxypropanolol [periplasm]

98. 4-Hydroxypropanolol diffusion extracellular to periplasm
   4-Hydroxypropanolol [extracellular space] <=> 4-Hydroxypropanolol [periplasm]

99. 4-Hydroxy Triazolam Glucuronide diffusion extracellular to periplasm
   4-Hydroxy Triazolam Glucuronide [extracellular space] <=> 4-Hydroxy Triazolam Glucuronide [periplasm]

100. Glucuronate transport in via proton symport 4-Hydroxy Triazolam Glucuronide, periplasmatic
   4-Hydroxy Triazolam Glucuronide [periplasm] + H+ [periplasm] => 4-Hydroxy Triazolam Glucuronide [cytosol] + H+ [cytosol]

101. beta-glucuronidase reaction product export 4-Hydroxytriazolam, periplasmatic
   4-Hydroxytriazolam [cytosol] => 4-Hydroxytriazolam [periplasm]

102. 4-Hydroxytriazolam diffusion extracellular to periplasm
   4-Hydroxytriazolam [extracellular space] <=> 4-Hydroxytriazolam [periplasm]

103. 4-Hydroxyvoriconazole Glucuronide diffusion extracellular to periplasm
   4-Hydroxyvoriconazole Glucuronide [extracellular space] <=> 4-Hydroxyvoriconazole Glucuronide [periplasm]

104. Glucuronate transport in via proton symport 4-Hydroxyvoriconazole Glucuronide, periplasmatic
   4-Hydroxyvoriconazole Glucuronide [periplasm] + H+ [periplasm] => 4-Hydroxyvoriconazole Glucuronide [cytosol] + H+ [cytosol]

105. beta-glucuronidase reaction product export 4-Hydroxyvoriconazole, periplasmatic
   4-Hydroxyvoriconazole [cytosol] => 4-Hydroxyvoriconazole [periplasm]

106. 4-Hydroxyvoriconazole diffusion extracellular to periplasm
   4-Hydroxyvoriconazole [extracellular space] <=> 4-Hydroxyvoriconazole [periplasm]

107. 5-aminosalicylic acid (Mesalamine) diffusion extracellular to periplasm
   5-Aminosalicylic Acid (Mesalamine) [extracellular space] <=> 5-Aminosalicylic Acid (Mesalamine) [periplasm]

108. 5-aminosalicylic acid permease, periplasmatic
   5-Aminosalicylic Acid (Mesalamine) [periplasm] <=> 5-Aminosalicylic Acid (Mesalamine) [cytosol]

109. 5-Fluorouracil diffusion extracellular to periplasm
   5-Fluorouracil [extracellular space] <=> 5-Fluorouracil [periplasm]

110. 5-Fluorouracil transport via Faciliated Diffusion, periplasmatic
   5-Fluorouracil [periplasm] <=> 5-Fluorouracil [cytosol]

111. 5-Methyltetrahydrofolate diffusion extracellular to periplasm
   5-Methyltetrahydrofolate [extracellular space] <=> 5-Methyltetrahydrofolate [periplasm]

112. 5-hydroxy-fluvastatin-glucuronide diffusion extracellular to periplasm
   5-hydroxy-fluvastatin-glucuronide [extracellular space] <=> 5-hydroxy-fluvastatin-glucuronide [periplasm]

113. Glucuronate transport in via proton symport 5-hydroxy-fluvastatin-glucuronide, periplasmatic
   5-hydroxy-fluvastatin-glucuronide [periplasm] + H+ [periplasm] => 5-hydroxy-fluvastatin-glucuronide [cytosol] + H+ [cytosol]

114. beta-glucuronidase reaction product export 5-hydroxy-fluvastatin, periplasmatic
   5-hydroxy-fluvastatin [cytosol] => 5-hydroxy-fluvastatin [periplasm]

115. 5-hydroxy-fluvastatin diffusion extracellular to periplasm
   5-hydroxy-fluvastatin [extracellular space] <=> 5-hydroxy-fluvastatin [periplasm]

116. 5-Hydroxy-Sulfapyridine-O-Glucuronide diffusion extracellular to periplasm
   5-Hydroxy-Sulfapyridine-O-Glucuronide [extracellular space] <=> 5-Hydroxy-Sulfapyridine-O-Glucuronide [periplasm]

117. Glucuronate transport in via proton symport 5-Hydroxy-Sulfapyridine-O-Glucuronide, periplasmatic
   5-Hydroxy-Sulfapyridine-O-Glucuronide [periplasm] + H+ [periplasm] => 5-Hydroxy-Sulfapyridine-O-Glucuronide [cytosol] + H+ [cytosol]

118. beta-glucuronidase reaction product export 5-Hydroxy-Sulfapyridine, periplasmatic
   5-Hydroxy-Sulfapyridine [cytosol] => 5-Hydroxy-Sulfapyridine [periplasm]

119. 5-Hydroxy-Sulfapyridine diffusion extracellular to periplasm
   5-Hydroxy-Sulfapyridine [extracellular space] <=> 5-Hydroxy-Sulfapyridine [periplasm]

120. 6-beta-OH-gliclazide-glucuronide diffusion extracellular to periplasm
   6-beta-OH-gliclazide-glucuronide [extracellular space] <=> 6-beta-OH-gliclazide-glucuronide [periplasm]

121. Glucuronate transport in via proton symport 6-beta-OH-gliclazide-glucuronide, periplasmatic
   6-beta-OH-gliclazide-glucuronide [periplasm] + H+ [periplasm] => 6-beta-OH-gliclazide-glucuronide [cytosol] + H+ [cytosol]

122. beta-glucuronidase reaction product export 6-beta-OH-gliclazide, periplasmatic
   6-beta-OH-gliclazide [cytosol] => 6-beta-OH-gliclazide [periplasm]

123. 6-beta-OH-gliclazide diffusion extracellular to periplasm
   6-beta-OH-gliclazide [extracellular space] <=> 6-beta-OH-gliclazide [periplasm]

124. 6-hydroxy-fluvastatin-glucuronide diffusion extracellular to periplasm
   6-hydroxy-fluvastatin-glucuronide [extracellular space] <=> 6-hydroxy-fluvastatin-glucuronide [periplasm]

125. Glucuronate transport in via proton symport 6-hydroxy-fluvastatin-glucuronide, periplasmatic
   6-hydroxy-fluvastatin-glucuronide [periplasm] + H+ [periplasm] => 6-hydroxy-fluvastatin-glucuronide [cytosol] + H+ [cytosol]

126. beta-glucuronidase reaction product export 6-hydroxy-fluvastatin, periplasmatic
   6-hydroxy-fluvastatin [cytosol] => 6-hydroxy-fluvastatin [periplasm]

127. 6-hydroxy-fluvastatin diffusion extracellular to periplasm
   6-hydroxy-fluvastatin [extracellular space] <=> 6-hydroxy-fluvastatin [periplasm]

128. 7-Aminoclonazepam diffusion extracellular to periplasm
   7-Aminoclonazepam [extracellular space] <=> 7-Aminoclonazepam [periplasm]

129. 7-beta-OH-gliclazide-glucuronide diffusion extracellular to periplasm
   7-beta-OH-gliclazide-glucuronide [extracellular space] <=> 7-beta-OH-gliclazide-glucuronide [periplasm]

130. Glucuronate transport in via proton symport (in),7-beta-OH-gliclazide-glucuronide, periplasmatic
   7-beta-OH-gliclazide-glucuronide [periplasm] + H+ [periplasm] => 7-beta-OH-gliclazide-glucuronide [cytosol] + H+ [cytosol]

131. beta-glucuronidase reaction product export,7-beta-OH-gliclazide, periplasmatic
   7-beta-OH-gliclazide [cytosol] => 7-beta-OH-gliclazide [periplasm]

132. 7-beta-OH-gliclazide diffusion extracellular to periplasm
   7-beta-OH-gliclazide [extracellular space] <=> 7-beta-OH-gliclazide [periplasm]

133. 7-Dehydrochenodeoxycholate diffusion extracellular to periplasm
   7-Dehydrochenodeoxycholate [extracellular space] <=> 7-Dehydrochenodeoxycholate [periplasm]

134. 3alpha,12alpha-Dihydroxy-7-oxo-5beta-cholanate diffusion extracellular to periplasm
   3alpha,12alpha-Dihydroxy-7-oxo-5beta-cholanate [extracellular space] <=> 3alpha,12alpha-Dihydroxy-7-oxo-5beta-cholanate [periplasm]

135. Bile acid transport, 7-Dehydrocholate, periplasmatic
   3alpha,12alpha-Dihydroxy-7-oxo-5beta-cholanate [periplasm] + H+ [periplasm] <=> 3alpha,12alpha-Dihydroxy-7-oxo-5beta-cholanate [cytosol] + H+ [cytosol]

136. 7-hydroxy-Efavirenz Glucuronide diffusion extracellular to periplasm
   7-hydroxy-Efavirenz Glucuronide [extracellular space] <=> 7-hydroxy-Efavirenz Glucuronide [periplasm]

137. Glucuronate transport in via proton symport 7-hydroxy-Efavirenz Glucuronide, periplasmatic
   7-hydroxy-Efavirenz Glucuronide [periplasm] + H+ [periplasm] => 7-hydroxy-Efavirenz Glucuronide [cytosol] + H+ [cytosol]

138. beta-glucuronidase reaction product export 7-hydroxy-Efavirenz, periplasmatic
   7-hydroxy-Efavirenz [cytosol] => 7-hydroxy-Efavirenz [periplasm]

139. 7-hydroxy-Efavirenz diffusion extracellular to periplasm
   7-hydroxy-Efavirenz [extracellular space] <=> 7-hydroxy-Efavirenz [periplasm]

140. 8,14-Dihydroxyefavirenz Glucuronide diffusion extracellular to periplasm
   8,14-Dihydroxyefavirenz Glucuronide [extracellular space] <=> 8,14-Dihydroxyefavirenz Glucuronide [periplasm]

141. Glucuronate transport in via proton symport 8 14-Dihydroxyefavirenz Glucuronide, periplasmatic
   8,14-Dihydroxyefavirenz Glucuronide [periplasm] + H+ [periplasm] => 8,14-Dihydroxyefavirenz Glucuronide [cytosol] + H+ [cytosol]

142. beta-glucuronidase reaction product export 8 14-Dihydroxyefavirenz, periplasmatic
   8,14-Dihydroxyefavirenz [cytosol] => 8,14-Dihydroxyefavirenz [periplasm]

143. 8,14-Dihydroxyefavirenz diffusion extracellular to periplasm
   8,14-Dihydroxyefavirenz [extracellular space] <=> 8,14-Dihydroxyefavirenz [periplasm]

144. 8-hydroxy-Efavirenz Glucuronide diffusion extracellular to periplasm
   8-hydroxy-Efavirenz Glucuronide [extracellular space] <=> 8-hydroxy-Efavirenz Glucuronide [periplasm]

145. Glucuronate transport in via proton symport 8-hydroxy-Efavirenz Glucuronide, periplasmatic
   8-hydroxy-Efavirenz Glucuronide [periplasm] + H+ [periplasm] => 8-hydroxy-Efavirenz Glucuronide [cytosol] + H+ [cytosol]

146. beta-glucuronidase reaction product export 8-hydroxy-Efavirenz, periplasmatic
   8-hydroxy-Efavirenz [cytosol] => 8-hydroxy-Efavirenz [periplasm]

147. 8-hydroxy-Efavirenz diffusion extracellular to periplasm
   8-hydroxy-Efavirenz [extracellular space] <=> 8-hydroxy-Efavirenz [periplasm]

148. N-Acetyl-5-Aminosalicylic Acid permease, periplasmatic
   N-Acetyl-5-Aminosalicylic Acid [cytosol] <=> N-Acetyl-5-Aminosalicylic Acid [periplasm]

149. N-Acetyl-5-Aminosalicylic Acid diffusion extracellular to periplasm
   N-Acetyl-5-Aminosalicylic Acid [extracellular space] <=> N-Acetyl-5-Aminosalicylic Acid [periplasm]

150. acetaldehyde diffusion extracellular to periplasm
   Acetaldehyde [extracellular space] <=> Acetaldehyde [periplasm]

151. Acetaldehyde Reversible Transport, periplasmatic
   Acetaldehyde [periplasm] <=> Acetaldehyde [cytosol]

152. N-acetyl-D-glucosamine diffusion extracellular to periplasm
   N-acetyl-D-glucosamine [extracellular space] <=> N-acetyl-D-glucosamine [periplasm]

153. N-Acetyl-D-glucosamine transport via PEP:Pyr PTS, periplasmatic
   N-acetyl-D-glucosamine [periplasm] + Phosphoenolpyruvate [cytosol] => N-acetyl-D-glucosamine 6-phosphate(2-) [cytosol] + Pyruvate [cytosol]

154. N-Acetylisoniazid permease, periplasmatic
   N-Acetylisoniazid [cytosol] <=> N-Acetylisoniazid [periplasm]

155. N-Acetylisoniazid diffusion extracellular to periplasm
   N-Acetylisoniazid [extracellular space] <=> N-Acetylisoniazid [periplasm]

156. Acetaminophen glucuronide diffusion extracellular to periplasm
   Acetaminophen glucuronide [extracellular space] <=> Acetaminophen glucuronide [periplasm]

157. Glucuronate transport in via proton symport Acetaminophen glucuronide, periplasmatic
   Acetaminophen glucuronide [periplasm] + H+ [periplasm] => Acetaminophen glucuronide [cytosol] + H+ [cytosol]

158. Acetaminophen Glucuronide diffusion extracellular to periplasm
   Acetaminophen Glucuronide [extracellular space] <=> Acetaminophen Glucuronide [periplasm]

159. Glucuronate transport in via proton symport Acetaminophen Glucuronide, periplasmatic
   Acetaminophen Glucuronide [periplasm] + H+ [periplasm] => Acetaminophen Glucuronide [cytosol] + H+ [cytosol]

160. beta-glucuronidase reaction product export Acetaminophen, periplasmatic
   acetaminophen/ paracetamol [cytosol] => acetaminophen/ paracetamol [periplasm]

161. acetaminophen/ paracetamol diffusion extracellular to periplasm
   acetaminophen/ paracetamol [extracellular space] <=> acetaminophen/ paracetamol [periplasm]

162. Acetyl 4-Aminobenzoylglycine Glucuronide diffusion extracellular to periplasm
   Acetyl 4-Aminobenzoylglycine Glucuronide [extracellular space] <=> Acetyl 4-Aminobenzoylglycine Glucuronide [periplasm]

163. Glucuronate transport in via proton symport Acetyl 4-Aminobenzoylglycine Glucuronide, periplasmatic
   Acetyl 4-Aminobenzoylglycine Glucuronide [periplasm] + H+ [periplasm] => Acetyl 4-Aminobenzoylglycine Glucuronide [cytosol] + H+ [cytosol]

164. beta-glucuronidase reaction product export Acetyl 4-Aminobenzoylglycine, periplasmatic
   Acetyl 4-Aminobenzoylglycine [cytosol] => Acetyl 4-Aminobenzoylglycine [periplasm]

165. Acetyl 4-Aminobenzoylglycine diffusion extracellular to periplasm
   Acetyl 4-Aminobenzoylglycine [extracellular space] <=> Acetyl 4-Aminobenzoylglycine [periplasm]

166. acetate diffusion extracellular to periplasm
   Acetate [extracellular space] <=> Acetate [periplasm]

167. acetate transporter, periplasmatic
   Acetate [periplasm] <=> Acetate [cytosol]

168. Adenosine diffusion extracellular to periplasm
   Adenosine [extracellular space] <=> Adenosine [periplasm]

169. Adenosine Transport Cnt3, periplasmatic
   Adenosine [periplasm] + H+ [periplasm] <=> Adenosine [cytosol] + H+ [cytosol]

170. Adenosylcobalamin diffusion extracellular to periplasm
   Adenosylcobalamin [extracellular space] <=> Adenosylcobalamin [periplasm]

171. Adenosylcobalamin transport via ABC system, periplasmatic
   Adenosylcobalamin [periplasm] + ATP [cytosol] + H2O [cytosol] => Adenosylcobalamin [cytosol] + ADP [cytosol] + H+ [cytosol] + phosphate [cytosol]

172. Release of B12 by SIMPle Diffusion, periplasmatic
   Adenosylcobalamin [cytosol] => Adenosylcobalamin [periplasm]

173. 2-Oxoglutarate diffusion extracellular to periplasm
   2-Oxoglutarate [extracellular space] <=> 2-Oxoglutarate [periplasm]

174. 2-oxoglutarate reversible transport via symport, periplasmatic
   2-Oxoglutarate [periplasm] + H+ [periplasm] <=> 2-Oxoglutarate [cytosol] + H+ [cytosol]

175. L-alanyl-L-aspartate diffusion extracellular to periplasm
   L-alanyl-L-aspartate [extracellular space] <=> L-alanyl-L-aspartate [periplasm]

176. L-alanyl-L-aspartate transport via ABC system, periplasmatic
   L-alanyl-L-aspartate [periplasm] + ATP [cytosol] + H2O [cytosol] => ADP [cytosol] + L-alanyl-L-aspartate [cytosol] + H+ [cytosol] + phosphate [cytosol]

177. L-alanyl-L-glutamine diffusion extracellular to periplasm
   L-alanyl-L-glutamine [extracellular space] <=> L-alanyl-L-glutamine [periplasm]

178. L-alanyl-L-glutamine transport via ABC system, periplasmatic
   L-alanyl-L-glutamine [periplasm] + ATP [cytosol] + H2O [cytosol] => ADP [cytosol] + L-alanyl-L-glutamine [cytosol] + H+ [cytosol] + phosphate [cytosol]

179. L-alanyl-L-glutamate diffusion extracellular to periplasm
   L-alanyl-L-glutamate [extracellular space] <=> L-alanyl-L-glutamate [periplasm]

180. L-alanyl-L-glutamate transport via ABC system, periplasmatic
   L-alanyl-L-glutamate [periplasm] + ATP [cytosol] + H2O [cytosol] => ADP [cytosol] + L-alanyl-L-glutamate [cytosol] + H+ [cytosol] + phosphate [cytosol]

181. L-alanylglycine diffusion extracellular to periplasm
   L-alanylglycine [extracellular space] <=> L-alanylglycine [periplasm]

182. L-alanylglycine transport via ABC system, periplasmatic
   L-alanylglycine [periplasm] + ATP [cytosol] + H2O [cytosol] => ADP [cytosol] + L-alanylglycine [cytosol] + H+ [cytosol] + phosphate [cytosol]

183. L-alanyl-L-histidine diffusion extracellular to periplasm
   L-alanyl-L-histidine [extracellular space] <=> L-alanyl-L-histidine [periplasm]

184. L-alanyl-L-histidine transport via ABC system, periplasmatic
   L-alanyl-L-histidine [periplasm] + ATP [cytosol] + H2O [cytosol] => ADP [cytosol] + L-alanyl-L-histidine [cytosol] + H+ [cytosol] + phosphate [cytosol]

185. L-alanyl-L-leucine diffusion extracellular to periplasm
   L-alanyl-L-leucine [extracellular space] <=> L-alanyl-L-leucine [periplasm]

186. L-alanyl-L-leucine transport via ABC system, periplasmatic
   L-alanyl-L-leucine [periplasm] + ATP [cytosol] + H2O [cytosol] => ADP [cytosol] + L-alanyl-L-leucine [cytosol] + H+ [cytosol] + phosphate [cytosol]

187. L-alanyl-L-threonine diffusion extracellular to periplasm
   L-alanyl-L-threonine [extracellular space] <=> L-alanyl-L-threonine [periplasm]

188. L-alanyl-L-threonine transport via ABC system, periplasmatic
   L-alanyl-L-threonine [periplasm] + ATP [cytosol] + H2O [cytosol] => ADP [cytosol] + L-alanyl-L-threonine [cytosol] + H+ [cytosol] + phosphate [cytosol]

189. D-alanine diffusion extracellular to periplasm
   D-alanine [extracellular space] <=> D-alanine [periplasm]

190. D-Alanine Transport via Proton Symport, periplasmatic
   D-alanine [periplasm] + H+ [periplasm] <=> D-alanine [cytosol] + H+ [cytosol]

191. L-alanine diffusion extracellular to periplasm
   L-alanine [extracellular space] <=> L-alanine [periplasm]

192. Transport of Alanine via Pat4, periplasmatic
   L-alanine [periplasm] <=> L-alanine [cytosol]

193. L-alanine transport in via proton symport, periplasmatic
   L-alanine [periplasm] + H+ [periplasm] => L-alanine [cytosol] + H+ [cytosol]

194. Allantoin diffusion extracellular to periplasm
   Allantoin [extracellular space] <=> Allantoin [periplasm]

195. Allatoin transport in via proton symport, periplasmatic
   Allantoin [periplasm] + H+ [periplasm] <=> Allantoin [cytosol] + H+ [cytosol]

196. 4-Hydroxyalprazolam Glucuronide diffusion extracellular to periplasm
   4-Hydroxyalprazolam Glucuronide [extracellular space] <=> 4-Hydroxyalprazolam Glucuronide [periplasm]

197. Glucuronate transport in via proton symport 4-Hydroxyalprazolam Glucuronide, periplasmatic
   4-Hydroxyalprazolam Glucuronide [periplasm] + H+ [periplasm] => 4-Hydroxyalprazolam Glucuronide [cytosol] + H+ [cytosol]

198. beta-glucuronidase reaction product export 4-Hydroxyalprazolam, periplasmatic
   4-Hydroxyalprazolam [cytosol] => 4-Hydroxyalprazolam [periplasm]

199. 4-Hydroxyalprazolam diffusion extracellular to periplasm
   4-Hydroxyalprazolam [extracellular space] <=> 4-Hydroxyalprazolam [periplasm]

200. Alpha-Hydroxyalprazolam Glucuronide diffusion extracellular to periplasm
   Alpha-Hydroxyalprazolam Glucuronide [extracellular space] <=> Alpha-Hydroxyalprazolam Glucuronide [periplasm]

201. Glucuronate transport in via proton symport Alpha-Hydroxyalprazolam Glucuronide, periplasmatic
   Alpha-Hydroxyalprazolam Glucuronide [periplasm] + H+ [periplasm] => Alpha-Hydroxyalprazolam Glucuronide [cytosol] + H+ [cytosol]

202. beta-glucuronidase reaction product export Alpha-Hydroxyalprazolam, periplasmatic
   Alpha-Hydroxyalprazolam [cytosol] => Alpha-Hydroxyalprazolam [periplasm]

203. Alpha-Hydroxyalprazolam diffusion extracellular to periplasm
   Alpha-Hydroxyalprazolam [extracellular space] <=> Alpha-Hydroxyalprazolam [periplasm]

204. Desmethylalfentanil Glucuronide (AM14 Glucuronide) diffusion extracellular to periplasm
   Desmethylalfentanil Glucuronide (AM14 Glucuronide) [extracellular space] <=> Desmethylalfentanil Glucuronide (AM14 Glucuronide) [periplasm]

205. Glucuronate transport in via proton symport Desmethylalfentanil Glucuronide (AM14 Glucuronide), periplasmatic
   Desmethylalfentanil Glucuronide (AM14 Glucuronide) [periplasm] + H+ [periplasm] => Desmethylalfentanil Glucuronide (AM14 Glucuronide) [cytosol] + H+ [cytosol]

206. beta-glucuronidase reaction product export Desmethylalfentanil (AM14), periplasmatic
   Desmethylalfentanil (AM14) [cytosol] => Desmethylalfentanil (AM14) [periplasm]

207. Desmethylalfentanil (AM14) diffusion extracellular to periplasm
   Desmethylalfentanil (AM14) [extracellular space] <=> Desmethylalfentanil (AM14) [periplasm]

208. beta-glucuronidase reaction product export AM1c (cyclosporine), periplasmatic
   AM1c (cyclosporine) [cytosol] => AM1c (cyclosporine) [periplasm]

209. AM1c (cyclosporine) diffusion extracellular to periplasm
   AM1c (cyclosporine) [extracellular space] <=> AM1c (cyclosporine) [periplasm]

210. AM1c-glucuronide (cyclosporine) diffusion extracellular to periplasm
   AM1c-glucuronide (cyclosporine) [extracellular space] <=> AM1c-glucuronide (cyclosporine) [periplasm]

211. Glucuronate transport in via proton symport AM1c-glucuronide (cyclosporine), periplasmatic
   AM1c-glucuronide (cyclosporine) [periplasm] + H+ [periplasm] => AM1c-glucuronide (cyclosporine) [cytosol] + H+ [cytosol]